Prevotella ruminicola (ewi-byte/CowmunityModel): Histidine metabolism
Organism: an organism or community that the file does not name
12 reactions and 10 genes.
The model file names no subsystems; reactions are grouped by the subsystem or pathway that their identifiers have in BiGG, VMH, KEGG or MetaCyc, so a group may be only a fragment of its pathway.

1. 1 5 phospho D ribosyl ATP diphosphate phospho alpha D ribosyl transferase (rxn00789_c0), EC 2.4.2.17
   ATP + PRPP -> PPi + H+ + Phosphoribosyl-ATP  (cytosol_0)
   Genes: unknown gene

2. Phosphoribosyl-ATP pyrophosphohydrolase (rxn02834_c0), EC 3.6.1.31
   H2O + Phosphoribosyl-ATP -> PPi + 2 H+ + Phosphoribosyl-AMP  (cytosol_0)
   Genes: fig|81582.3.peg.1791 and fig|81582.3.peg.1791

3. 1-(5-phospho-D-ribosyl)-AMP 1,6-hydrolase (rxn02835_c0), EC 3.5.4.19
   H2O + Phosphoribosyl-AMP <-> phosphoribosylformiminoaicar-phosphate  (cytosol_0)
   Genes: fig|81582.3.peg.1791 and fig|81582.3.peg.1791

4. N 5 Phospho D ribosylformimino 5 amino 1 5 phospho D ribosyl 4 imidazolecarboxamide ketol isomerase (rxn03175_c0), EC 5.3.1.16
   H+ + phosphoribosylformiminoaicar-phosphate <-> phosphoribulosylformimino-AICAR-phosphate  (cytosol_0)
   Genes: fig|81582.3.peg.1793

5. Imidazole-glycerol-3-phosphate synthase (rxn03135_c0), EC 2.4.2.-, 4.1.3.-, 4.3.2.10
   L-Glutamine + phosphoribulosylformimino-AICAR-phosphate -> L-Glutamate + 2 H+ + D-erythro-imidazol-glycerol-phosphate + AICAR  (cytosol_0)
   Genes: fig|81582.3.peg.1794 and fig|81582.3.peg.1792

6. N-Formimino-L-glutamate formiminohydrolase (rxn01639_c0), EC 3.5.3.8
   L-Glutamate + Formamide -> H2O + N-Formimino-L-glutamate  (cytosol_0)
   Genes: fig|81582.3.peg.763

7. 5-Formiminotetrahydrofolate:L-glutamate N-formiminotransferase (rxn01641_c0), EC 2.1.2.5
   L-Glutamate + 5-Formiminotetrahydrofolate <-> Tetrahydrofolate + N-Formimino-L-glutamate  (cytosol_0)
   Genes: fig|81582.3.peg.2264

8. 5-Amino-2-oxopentanoate:2-oxoglutarate aminotransferase (rxn02320_c0), EC 2.6.1.9
   2-Oxoglutarate + L-histidinol-phosphate <-> L-Glutamate + imidazole acetol-phosphate  (cytosol_0)
   Genes: fig|81582.3.peg.28 and fig|81582.3.peg.1736

9. D-erythro-1-(Imidazol-4-yl)glycerol 3-phosphate hydro-lyase (rxn02473_c0), EC 4.2.1.19
   D-erythro-imidazol-glycerol-phosphate -> H2O + imidazole acetol-phosphate  (cytosol_0)
   Genes: fig|81582.3.peg.1769

10. L-Histidinol-phosphate phosphohydrolase (rxn02160_c0), EC 3.1.3.15
   H2O + L-histidinol-phosphate -> Phosphate + L-Histidinol  (cytosol_0)
   Genes: fig|81582.3.peg.1769

11. L-Histidinol:NAD+ oxidoreductase (rxn02159_c0), EC 1.1.1.23
   NAD + L-Histidinol <-> NADH + H+ + L-Histidinal  (cytosol_0)
   Genes: fig|81582.3.peg.1737 or fig|81582.3.peg.1737

12. L-Histidinal:NAD+ oxidoreductase (rxn00863_c0), EC 1.1.1.23
   H2O + NAD + L-Histidinal -> NADH + 2 H+ + L-Histidine  (cytosol_0)
   Genes: fig|81582.3.peg.1737 or fig|81582.3.peg.1737

Genes: fig|81582.3.peg.1737, fig|81582.3.peg.763, fig|81582.3.peg.2264, fig|81582.3.peg.1769, fig|81582.3.peg.28, fig|81582.3.peg.1736, fig|81582.3.peg.1791, fig|81582.3.peg.1794, fig|81582.3.peg.1792, fig|81582.3.peg.1793